Glycine, serine, alanine, and threonine metabolism in Enterococcus faecium 9830565 4
Subsystem of AGORA2 Enterococcus faecium 9830565 4, a genome-scale metabolic model of Enterococcus faecium 9830565 4, version 2.01. It holds 8 reactions and 8 genes.

reaction | equation | compartment | EC | gene rule | PMID
ASAD: aspartate-semialdehyde dehydrogenase | L-Aspartate 4-semialdehyde + NADP+ + phosphate ⇌ 4-Phospho-L-aspartate + H+ + NADPH | cytosol | 1.2.1.11 | 1157437.3.1207_2.peg | -
ASPK: aspartate kinase | L-aspartate + ATP ⇌ 4-Phospho-L-aspartate + ADP | cytosol | 2.7.2.4 | 1157437.3.1208.peg | -
GCCb: glycine cleavage complex | S-Aminomethyldihydrolipoylprotein + 5,6,7,8-Tetrahydrofolate → Dihydrolipolprotein + 5,10-Methylenetetrahydrofolate + Ammonium | cytosol | 2.1.2.10 | SGS_RS09625 and unknown gene | -
GCCc: glycine-cleavage complex | Dihydrolipolprotein + NAD+ → H+ + Lipoylprotein + NADH | cytosol | 1.8.1.4 | (SGS_RS09625 and unknown genes and SGS_RS09625 and unknown gene) | -
GHMT2r: Glycine Hydroxymethyltransferase, Reversible | L-serine + 5,6,7,8-Tetrahydrofolate ⇌ Glycine + H2O + 5,10-Methylenetetrahydrofolate | cytosol | 2.1.2.1 | 1157437.3.768.peg | -
GLYAT: glycine C-acetyltransferase | Acetyl-CoA + Glycine ⇌ L-2-amino-3-oxobutanoic acid + CoA | cytosol | 2.3.1.29 | 1157437.3.2089_4.peg | -
PGCDr: 3-Phospho-D-glycerateNAD+ 2-oxidoreductase | 3-Phospho-D-glycerate + NAD+ ⇌ 3-phosphonatooxypyruvate(3-) + H+ + NADH | cytosol | 1.1.1.95 | 1157437.3.1109.peg or 1157437.3.729.peg | -
THRD: L-threonine dehydrogenase | NAD+ + L-threonine → L-2-amino-3-oxobutanoic acid + H+ + NADH | cytosol | 1.1.1.103 | 1157437.3.2088.peg | -